Cardiolipin Biosynthesis CL(i-15:0/i-15:0/16:0/25:0) (SMP0512452, PW539175)

Organism: Mus musculus
Category: Metabolite Pathway / Metabolic
Propagated by homology from PW450685

Description:
Cardiolipin (CL) is an important component of the inner mitochondrial membrane where it constitutes about 20% of the total lipid composition. It is essential for the optimal function of numerous enzymes that are involved in mitochondrial energy metabolism (Wikipedia). Cardiolipin biosynthesis occurs mainly in the mitochondria, but there also exists an alternative synthesis route for CDP-diacylglycerol that takes place in the endoplasmic reticulum. This second route may supplement this pathway. All membrane-localized enzymes are coloured dark green in the image. First, dihydroxyacetone phosphate (or glycerone phosphate) from glycolysis is used by the cytosolic enzyme glycerol-3-phosphate dehydrogenase [NAD(+)] to synthesize sn-glycerol 3-phosphate. Second, the mitochondrial outer membrane enzyme glycerol-3-phosphate acyltransferase esterifies an acyl-group to the sn-1 position of sn-glycerol 3-phosphate to form 1-acyl-sn-glycerol 3-phosphate (lysophosphatidic acid or LPA). Third, the enzyme 1-acyl-sn-glycerol-3-phosphate acyltransferase converts LPA into phosphatidic acid (PA or 1,2-diacyl-sn-glycerol 3-phosphate) by esterifying an acyl-group to the sn-2 position of the glycerol backbone. PA is then transferred to the inner mitochondrial membrane to continue cardiolipin synthesis. Fourth, magnesium-dependent phosphatidate cytidylyltransferase catalyzes the conversion of PA into CDP-diacylglycerol. Fifth, CDP-diacylglycerol--glycerol-3-phosphate 3-phosphatidyltransferase synthesizes phosphatidylglycerophosphate (PGP). Sixth, phosphatidylglycerophosphatase and protein-tyrosine phosphatase dephosphorylates PGP to form phosphatidylglycerol (PG). Last, cardiolipin synthase catalyzes the synthesis of cardiolipin by transferring a phosphatidyl group from a second CDP-diacylglycerol to PG. It requires a divalent metal cation cofactor.

Reactions among these elements:
1. Dihydroxyacetone phosphate + NADH => Glycerol 3-phosphate + NAD; catalyst: Glycerol-3-phosphate dehydrogenase [NAD(+)], cytoplasmic (Gpd1)
2. Isopentadecanoyl-CoA + Glycerol 3-phosphate => Coenzyme A + LysoPA(i-15:0/0:0); catalyst: Glycerol-3-phosphate acyltransferase

Proteins:
Glycerol-3-phosphate dehydrogenase [NAD(+)], cytoplasmic (Gpd1, P13707); Glycerol-3-phosphate dehydrogenase [NAD(+)], cytoplasmic (Gpd1, Q5DTS5); 1-Acyl-sn-glycerol-3-phosphate acyltransferase epsilon (Agpat5, Q9D1E8); 1-acyl-sn-glycerol-3-phosphate acyltransferase epsilon (Agpat5, Q8CGN6); Phosphatidate cytidylyltransferase 2 (Cds2, Q99L43); Phosphatidate cytidylyltransferase 2 (Cds2, Q6NSU1); CDP-diacylglycerol--glycerol-3-phosphate 3-phosphatidyltransferase, mitochondrial (Pgs1, Q8BHF7); CDP-diacylglycerol--glycerol-3-phosphate 3-phosphatidyltransferase, mitochondrial (Pgs1, Q8R4R7); Phosphatidylglycerophosphatase and protein-tyrosine phosphatase 1 (Ptpmt1, Q66GT5); Phosphatidylglycerophosphatase and protein-tyrosine phosphatase 1 (Ptpmt1, Q9D622); Glycerol-3-phosphate acyltransferase; Cardiolipin synthase

Genes in the diagram:
Gpam, Crls1

Metabolites:
CDP-DG(16:0/25:0); CDP-DG(i-15:0/i-15:0); Coenzyme A; Cytidine monophosphate; Cytidine triphosphate; Dihydroxyacetone phosphate; Glycerol 3-phosphate; Hydrogen Ion; Isopentadecanoyl-CoA; LysoPA(i-15:0/0:0); NAD; NADH; PA(i-15:0/i-15:0); PG(16:0/16:0); Phosphate; Pyrophosphate; Water

References:
PMID 3027100, PMID 3755721, PMID 3015943, PMID 1721057, PMID 16682971, PMID 16141072